Transport reactions in Homo sapiens (part 18 of 21)
Subsystem of blankName (saracardoso/Metabolic_Models), a genome-scale metabolic model of Homo sapiens. It holds 4034 reactions and 586 genes.

3375. Transport of Cholesterol-Ester-Palm, Endoplasmatic Reticulum, within Lipoproteins
   cholesterol-ester-palm [endoplasmic reticulum] -> cholesterol-ester-palm [cytosol]
   Evidence: PMID 10998465 Closed in the default model.

3376. Transport of Cholesterol-Ester-Palm, Extracellular Space, within Lipoproteins
   cholesterol-ester-palm [cytosol] -> cholesterol-ester-palm [extracellular]
   Evidence: PMID 10998465 Closed in the default model.

3377. Transport of (24S)-24-Hydroxycholesterol, Endoplasmatic Reticulum, within Lipoproteins
   24-hydroxycholesterol [endoplasmic reticulum] -> 24-hydroxycholesterol [cytosol]
   Evidence: PMID 10998465 Closed in the default model.

3378. Transport of (24S)-24-Hydroxycholesterol, Extracellular Space, within Lipoproteins
   24-hydroxycholesterol [cytosol] -> 24-hydroxycholesterol [extracellular]
   Evidence: PMID 10998465

3379. Transport of 25-Hydroxycholesterol, Endoplasmatic Reticulum, within Lipoproteins
   25-hydroxycholesterol [endoplasmic reticulum] -> 25-hydroxycholesterol [cytosol]
   Evidence: PMID 10998465

3380. Transport of 25-Hydroxycholesterol, Extracellular Space, within Lipoproteins
   25-hydroxycholesterol [cytosol] -> 25-hydroxycholesterol [extracellular]
   Evidence: PMID 10998465

3381. Transport of Desmosterol, Endoplasmatic Reticulum, within Lipoproteins
   desmosterol [endoplasmic reticulum] -> desmosterol [cytosol]
   Evidence: PMID 10998465 Closed in the default model.

3382. Transport of Desmosterol, Extracellular Space, within Lipoproteins
   desmosterol [cytosol] -> desmosterol [extracellular]
   Evidence: PMID 10998465

3383. Transport of 3-Iodo-L-Tyrosine
   3-iodo-L-tyrosine [cytosol] + Na+ [extracellular] <-> Na+ [cytosol] + 3-iodo-L-tyrosine [extracellular]

3384. Transport of 3, 5-Diiodo-L-Tyrosine
   3,5-diiodo-L-tyrosine [cytosol] + Na+ [extracellular] <-> Na+ [cytosol] + 3,5-diiodo-L-tyrosine [extracellular]

3385. Transport of 13-Cis-Retinoate
   13-cis-retinoate [cytosol] <-> 13-cis-retinoate [extracellular]

3386. Transport of 9-Cis-Retinoate
   9-cis-retinoate [cytosol] <-> 9-cis-retinoate [extracellular]

3387. 2, 5-Dihydroxybenzoate Diffusion, Cytosol
   2,5-dihydroxybenzoate [cytosol] <-> 2,5-dihydroxybenzoate [extracellular]

3388. Formyl-N-Acetyl-5-Methoxykynurenamine Diffusion, Cytosol
   formyl-N-acetyl-5-methoxykynurenamine [cytosol] <-> formyl-N-acetyl-5-methoxykynurenamine [extracellular]

3389. Peroxynitrite Diffusion, Cytosol
   peroxynitrite [cytosol] <-> peroxynitrite [extracellular]
   Evidence: PMID 19267456

3390. Transport of HomocysteineThiolactone
   homocysteine-thiolactone [cytosol] <-> homocysteine-thiolactone [extracellular]
   Evidence: PMID 22406444

3391. Transport (ATP-Dependent) into Extracellular Space
   ATP [cytosol] + gamma-glutamyl-cysteine [cytosol] + H2O [cytosol] -> ADP [cytosol] + H+ [cytosol] + Pi [cytosol] + gamma-glutamyl-cysteine [extracellular]
   Evidence: PMID 12897433

3392. Melatonin Diffusion, Cytosol
   melatonin [cytosol] -> melatonin [extracellular]
   Evidence: PMID 15649735

3393. 6-Hydroxymelatonin Diffusion, Cytosol
   6-hydroxymelatonin [cytosol] -> 6-hydroxymelatonin [extracellular]

3394. Assumed Passive Diffusion into Extracellular Space
   picolinic acid [cytosol] <-> picolinic acid [extracellular]

3395. Assumed Passive Diffusion into Extracellular Space
   uroporphyrin I [cytosol] <-> uroporphyrin I [extracellular]

3396. Assumed Passive Diffusion into Extracellular Space
   porphobilinogen [cytosol] <-> porphobilinogen [extracellular]

3397. Assumed Passive Diffusion into Extracellular Space
   propane-1,2-diol [cytosol] <-> propane-1,2-diol [extracellular]

3398. Assumed Passive Diffusion into Extracellular Space
   S-adenosylmethioninamine [cytosol] -> S-adenosylmethioninamine [extracellular]
   Evidence: PMID 12031851 Closed in the default model.

3399. Assumed Passive Diffusion into Extracellular Space
   L-xylulose [cytosol] <-> L-xylulose [extracellular]

3400. Assumed Passive Diffusion into Extracellular Space
   D-xylulose [cytosol] <-> D-xylulose [extracellular]

3401. Assumed Passive Diffusion into Extracellular Space
   D-gluconic acid [cytosol] <-> D-gluconic acid [extracellular]

3402. Assumed Passive Diffusion into Extracellular Space
   malonic-dialdehyde [cytosol] <-> malonic-dialdehyde [extracellular]
   Evidence: PMID 7132582

3403. Assumed Passive Diffusion into Extracellular Space
   imidazole-4-acetate [extracellular] <-> imidazole-4-acetate [cytosol]

3404. Passive Diffusion into Extracellular Space
   sphinganine [extracellular] <-> sphinganine [cytosol]
   Evidence: PMID 16009329, 25133174

3405. MAR08737
   sphinganine [cytosol] <-> sphinganine [endoplasmic reticulum]

3406. Assumed Passive Diffusion into Extracellular Space
   2-arachidonoylglycerol [cytosol] <-> 2-arachidonoylglycerol [extracellular]
   Evidence: PMID 16808043, 25817877

3407. Transport (ATP-Dependent) into Extracellular Space
   12,13-hydroxyoctadec-9(z)-enoate [cytosol] + ATP [cytosol] + H2O [cytosol] -> ADP [cytosol] + H+ [cytosol] + Pi [cytosol] + 12,13-hydroxyoctadec-9(z)-enoate [extracellular]
   Evidence: PMID 9831619, 5555776, 23104810

3408. Transport (ATP-Dependent) into Extracellular Space
   9,10-hydroxyoctadec-12(Z)-enoate [cytosol] + ATP [cytosol] + H2O [cytosol] -> ADP [cytosol] + H+ [cytosol] + Pi [cytosol] + 9,10-hydroxyoctadec-12(Z)-enoate [extracellular]
   Evidence: PMID 9831619, 5555776, 23104810

3409. Transport to Extracellular Space
   fructose-1,6-bisphosphate [cytosol] <-> fructose-1,6-bisphosphate [extracellular]

3410. Transport of Cocaine
   cocaine [extracellular] <-> cocaine [cytosol]

3411. Transport of Cocaine, Endoplasmic Reticulum
   cocaine [cytosol] <-> cocaine [endoplasmic reticulum]

3412. Transport of 5-Amino-2-Oxopentanoic Acid, Peroxisome
   5-amino-2-oxopentanoic acid [peroxisome] <-> 5-amino-2-oxopentanoic acid [cytosol]

3413. Transport of 5-Amino-2-Oxopentanoic Acid, Extracellular
   5-amino-2-oxopentanoic acid [cytosol] <-> 5-amino-2-oxopentanoic acid [extracellular]

3414. Transport of Lanosterol, Endoplasmic Reticulum
   lanosterol [endoplasmic reticulum] -> lanosterol [cytosol] Closed in the default model.

3415. Transport of Lanosterol
   lanosterol [cytosol] -> lanosterol [extracellular]
   Evidence: PMID 10998465

3416. Dopamine 4-0-Sulfate Transport (Diffusion)
   Dopamine 4-O-Sulphate [cytosol] -> Dopamine 4-O-Sulphate [extracellular]
   Evidence: PMID 23826355

3417. Dopamine 4-O-Glucuronide Transport, EC 3.6.3.44
   ATP [cytosol] + H2O [cytosol] + Dopamine-4-O-Glucuronide [cytosol] -> ADP [cytosol] + H+ [cytosol] + Pi [cytosol] + Dopamine-4-O-Glucuronide [extracellular]
   Genes: ABCC1

3418. Dopamine 3-O-Glucuronide Transport, EC 3.6.3.44
   ATP [cytosol] + H2O [cytosol] + Dopamine-3-O-Glucuronide [cytosol] -> ADP [cytosol] + H+ [cytosol] + Pi [cytosol] + Dopamine-3-O-Glucuronide [extracellular]
   Genes: ABCC1
   Evidence: PMID 8640791

3419. Transport of 5-S-Glutathionyl-L-Dopa, EC 3.6.3.44
   5-S-glutathionyl-L-dopa [cytosol] + ATP [cytosol] + H2O [cytosol] -> ADP [cytosol] + H+ [cytosol] + Pi [cytosol] + 5-S-glutathionyl-L-dopa [extracellular]
   Genes: RALBP1 or ABCC1
   Evidence: PMID 9164836

3420. Transport of 5-S-Cysteinyldopa
   5-S-cysteinyldopa [cytosol] -> 5-S-cysteinyldopa [extracellular] Closed in the default model.

3421. Transport of 4-S-Glutathionyl-5, 6-Dihydroxyindoline
   ATP [cytosol] + H2O [cytosol] + 4-S-Glutathionyl-5,6-Dihydroxyindoline [cytosol] -> ADP [cytosol] + H+ [cytosol] + Pi [cytosol] + 4-S-Glutathionyl-5,6-Dihydroxyindoline [extracellular] Closed in the default model.

3422. Transport of 5-S-Cysteinyldopamine
   5-S-Cysteinyldopamine [cytosol] -> 5-S-Cysteinyldopamine [extracellular] Closed in the default model.

3423. Transport of 5-S-Glutathionyl-Dopamine, EC 3.6.3.44
   5-S-glutathionyl-dopamine [cytosol] + ATP [cytosol] + H2O [cytosol] -> ADP [cytosol] + H+ [cytosol] + Pi [cytosol] + 5-S-glutathionyl-dopamine [extracellular]
   Genes: RALBP1 or ABCC1

3424. Transport of 6, 7-Dihydroxy-1, 2, 3, 4-Tetrahydroisoquinoline
   6,7-dihydroxy-1,2,3,4-tetrahydroisoquinoline [cytosol] -> 6,7-dihydroxy-1,2,3,4-tetrahydroisoquinoline [extracellular]
   Evidence: PMID 8420138 Closed in the default model.

3425. Transport of 6, 7-Dihydroxy-1, 2, 3, 4-Tetrahydroisoquinoline
   1,2-dehydrosalsolinol [cytosol] -> 1,2-dehydrosalsolinol [extracellular]
   Evidence: PMID 8420138 Closed in the default model.

3426. Ganglioside Ga1 (Asialo Gm1) Endocytosis
   GA1 [extracellular] -> GA1 [lysosome]

3427. Lactosylceramide Endocytosis
   Galactosyl Glucosyl Ceramide [extracellular] -> Galactosyl Glucosyl Ceramide [Golgi apparatus] Closed in the default model.

3428. Lactosylceramide Endocytosis
   Galactosyl Glucosyl Ceramide [extracellular] -> Galactosyl Glucosyl Ceramide [lysosome] Closed in the default model.

3429. Ganglioside Gd3 Endocytosis
   GD3 [extracellular] -> GD3 [Golgi apparatus]

3430. Ganglioside Gd3 Endocytosis
   GD3 [extracellular] -> GD3 [lysosome] Closed in the default model.

3431. Transport of Gd3, Lysosomal
   GD3 [lysosome] -> GD3 [cytosol]

3432. Ganglioside Gm1 Endocytosis
   Ganglioside Gm1 [extracellular] -> Ganglioside Gm1 [lysosome]

3433. Ganglioside Gm2 Endocytosis
   GM2 [extracellular] -> GM2 [Golgi apparatus]

3434. Ganglioside Gm2 Endocytosis
   GM2 [extracellular] -> GM2 [lysosome]

3435. Omega Hydroxy Testosterone Transport
   19-hydroxytestosterone [cytosol] -> 19-hydroxytestosterone [endoplasmic reticulum] Closed in the default model.

3436. UDPgalactose Transport (Nuclear)
   UDP-galactose [cytosol] -> UDP-galactose [nucleus] Closed in the default model.

3437. UDPgalactose Transport, Endoplasmatic Reticulum
   UDP-galactose [cytosol] -> UDP-galactose [endoplasmic reticulum] Closed in the default model.

3438. Fatty Acid Intracellular Transport, Mitochondrial
   (9Z,12Z,15Z,18Z)-tetracosatetraenoyl-CoA [cytosol] <-> (9Z,12Z,15Z,18Z)-tetracosatetraenoyl-CoA [mitochondria]

3439. Fatty Acid Intracellular Transport, Mitochondrial
   (6Z,9Z,12Z,15Z,18Z)-tetracosapentaenoyl-CoA [cytosol] <-> (6Z,9Z,12Z,15Z,18Z)-tetracosapentaenoyl-CoA [mitochondria]

3440. Fatty Acid Intracellular Transport, Mitochondrial
   (9Z,12Z,15Z,18Z,21Z)-tetracosapentaenoyl-CoA [cytosol] <-> (9Z,12Z,15Z,18Z,21Z)-tetracosapentaenoyl-CoA [mitochondria]

3441. Transport of 3, 4-Dihydroxyphenylethanol via Passive Diffusion
   3,4-Dihydroxyphenylethanol [extracellular] <-> 3,4-Dihydroxyphenylethanol [cytosol]

3442. Galactocerebroside Intracellular Transport
   D-galactosyl-N-acylsphingosine [cytosol] -> D-galactosyl-N-acylsphingosine [endoplasmic reticulum] Closed in the default model.

3443. Galactocerebroside Intracellular Transport
   D-galactosyl-N-acylsphingosine [cytosol] -> D-galactosyl-N-acylsphingosine [nucleus] Closed in the default model.

3444. Ceramide Transport Protei
   ceramide pool [cytosol] -> ceramide pool [nucleus] Closed in the default model.

3445. Transport of Gd1A
   GD1a [Golgi apparatus] -> GD1a [cytosol]

3446. ADP/ATP Transporter, Golgi
   ADP [Golgi apparatus] + ATP [cytosol] -> ADP [cytosol] + ATP [Golgi apparatus] Closed in the default model.

3447. Transport of Gd1B
   GD1b [cytosol] <-> GD1b [lysosome]

3448. Adenosine 3', 5'-Bisphosphate Lysosome Transport
   PAP [lysosome] -> PAP [cytosol] Closed in the default model.

3449. Glucuronidated bile acid excretion (CA-24G)
   ATP [cytosol] + H2O [cytosol] + Cholic acid-24glucuronide, CA-24G [cytosol] -> ADP [cytosol] + H+ [cytosol] + Pi [cytosol] + Cholic acid-24glucuronide, CA-24G [extracellular]
   Genes: ABCC2 or ABCC3 or ABCG2
   Evidence: PMID 10529008, 25210150 Closed in the default model.

3450. Glucuronidated Compound Transport (CA-24G)
   Cholic acid-24glucuronide, CA-24G [cytosol] -> Cholic acid-24glucuronide, CA-24G [endoplasmic reticulum] Closed in the default model.

3451. Glucuronidated bile acid excretion (CDCA-24G)
   ATP [cytosol] + H2O [cytosol] + Chenodeoxycholic acid-24glucuronide, CDCA-24G [cytosol] -> ADP [cytosol] + H+ [cytosol] + Pi [cytosol] + Chenodeoxycholic acid-24glucuronide, CDCA-24G [extracellular]
   Genes: ABCC2 or ABCB11 or ABCC3 or ABCG2
   Evidence: PMID 10529008, 25210150 Closed in the default model.

3452. Glucuronidated Compound Transport (CDCA-24G)
   Chenodeoxycholic acid-24glucuronide, CDCA-24G [cytosol] -> Chenodeoxycholic acid-24glucuronide, CDCA-24G [endoplasmic reticulum] Closed in the default model.

3453. Glucuronidated bile acid excretion (CDCA-3G)
   ATP [cytosol] + H2O [cytosol] + Chenodeoxycholic acid-3glucuronide, CDCA-3G [cytosol] -> ADP [cytosol] + H+ [cytosol] + Pi [cytosol] + Chenodeoxycholic acid-3glucuronide, CDCA-3G [extracellular]
   Genes: ABCC2 or ABCB11 or ABCC3 or ABCG2
   Evidence: PMID 10529008, 25210150 Closed in the default model.

3454. Glucuronidated Compound Transport (CDCA-3G)
   Chenodeoxycholic acid-3glucuronide, CDCA-3G [cytosol] -> Chenodeoxycholic acid-3glucuronide, CDCA-3G [endoplasmic reticulum] Closed in the default model.

3455. Glucuronidated bile acid excretion (DCA-24g)
   ATP [cytosol] + H2O [cytosol] + Deoxycholic acid-24glucuronide, CDA-24G [cytosol] -> ADP [cytosol] + H+ [cytosol] + Pi [cytosol] + Deoxycholic acid-24glucuronide, CDA-24G [extracellular]
   Genes: ABCC2 or ABCB11 or ABCC3 or ABCG2
   Evidence: PMID 10529008, 25210150 Closed in the default model.

3456. Glucuronidated Compound Transport (DCA-24g)
   Deoxycholic acid-24glucuronide, CDA-24G [cytosol] -> Deoxycholic acid-24glucuronide, CDA-24G [endoplasmic reticulum] Closed in the default model.

3457. Glucuronidated bile acid excretion (DCA-3G)
   ATP [cytosol] + H2O [cytosol] + Deoxycholic acid-3glucuronide, CDA-3G [cytosol] -> ADP [cytosol] + H+ [cytosol] + Pi [cytosol] + Deoxycholic acid-3glucuronide, CDA-3G [extracellular]
   Genes: ABCC2 or ABCB11 or ABCC3 or ABCG2
   Evidence: PMID 10529008, 25210150 Closed in the default model.

3458. Glucuronidated Compound Transport (DCA-3G)
   Deoxycholic acid-3glucuronide, CDA-3G [cytosol] -> Deoxycholic acid-3glucuronide, CDA-3G [endoplasmic reticulum] Closed in the default model.

3459. Glucuronidated bile acid excretion (HCA-24G)
   ATP [cytosol] + H2O [cytosol] + Hyocholic acid-24glucuronide, HCA-24G [cytosol] -> ADP [cytosol] + H+ [cytosol] + Pi [cytosol] + Hyocholic acid-24glucuronide, HCA-24G [extracellular]
   Genes: ABCC2 or ABCB11 or ABCC3 or ABCG2
   Evidence: PMID 10529008, 25210150 Closed in the default model.

3460. Glucuronidated Compound Transport (HCA-24G)
   Hyocholic acid-24glucuronide, HCA-24G [cytosol] -> Hyocholic acid-24glucuronide, HCA-24G [endoplasmic reticulum] Closed in the default model.

3461. Glucuronidated bile acid excretion (HCA-6G)
   ATP [cytosol] + H2O [cytosol] + Hyocholic acid-6glucuronide, HCA-6G [cytosol] -> ADP [cytosol] + H+ [cytosol] + Pi [cytosol] + Hyocholic acid-6glucuronide, HCA-6G [extracellular]
   Genes: ABCC2 or ABCB11 or ABCC3 or ABCG2
   Evidence: PMID 10529008, 25210150 Closed in the default model.

3462. Glucuronidated Compound Transport (HCA-6G)
   Hyocholic acid-6glucuronide, HCA-6G [cytosol] -> Hyocholic acid-6glucuronide, HCA-6G [endoplasmic reticulum] Closed in the default model.

3463. Glucuronidated bile acid excretion (HDCA-24G)
   ATP [cytosol] + H2O [cytosol] + Hyodeoxycholic acid-24glucuronide, HDCA-24G [cytosol] -> ADP [cytosol] + H+ [cytosol] + Pi [cytosol] + Hyodeoxycholic acid-24glucuronide, HDCA-24G [extracellular]
   Genes: ABCC2 or ABCB11 or ABCC3 or ABCG2
   Evidence: PMID 10529008, 25210150 Closed in the default model.

3464. Glucuronidated Compound Transport (HDCA-24G)
   Hyodeoxycholic acid-24glucuronide, HDCA-24G [cytosol] -> Hyodeoxycholic acid-24glucuronide, HDCA-24G [endoplasmic reticulum] Closed in the default model.

3465. Glucuronidated bile acid excretion (HDCA-6G)
   ATP [cytosol] + H2O [cytosol] + Hyodeoxycholic acid-6glucuronide, HDCA-6G [cytosol] -> ADP [cytosol] + H+ [cytosol] + Pi [cytosol] + Hyodeoxycholic acid-6glucuronide, HDCA-6G [extracellular]
   Genes: ABCC2 or ABCB11 or ABCC3 or ABCG2
   Evidence: PMID 10529008, 25210150 Closed in the default model.

3466. Glucuronidated Compound Transport (HDCA-6G)
   Hyodeoxycholic acid-6glucuronide, HDCA-6G [cytosol] -> Hyodeoxycholic acid-6glucuronide, HDCA-6G [endoplasmic reticulum] Closed in the default model.

3467. Glucuronidated bile acid excretion (LCA-24G)
   ATP [cytosol] + H2O [cytosol] + Lithocholic acid-24glucuronide, CDCA-24G [cytosol] -> ADP [cytosol] + H+ [cytosol] + Pi [cytosol] + Lithocholic acid-24glucuronide, CDCA-24G [extracellular]
   Genes: ABCC2 or ABCB11 or ABCC3 or ABCG2
   Evidence: PMID 10529008, 25210150 Closed in the default model.

3468. Glucuronidated Compound Transport (LCA-24G)
   Lithocholic acid-24glucuronide, CDCA-24G [cytosol] -> Lithocholic acid-24glucuronide, CDCA-24G [endoplasmic reticulum] Closed in the default model.

3469. Glucuronidated bile acid excretion (LCA-3G)
   ATP [cytosol] + H2O [cytosol] + Lithocholic acid-3glucuronide, CDCA-3G [cytosol] -> ADP [cytosol] + H+ [cytosol] + Pi [cytosol] + Lithocholic acid-3glucuronide, CDCA-3G [extracellular]
   Genes: ABCC2 or ABCB11 or ABCC3 or ABCG2
   Evidence: PMID 10529008, 25210150 Closed in the default model.

3470. Glucuronidated Compound Transport (LCA-3G)
   Lithocholic acid-3glucuronide, CDCA-3G [cytosol] -> Lithocholic acid-3glucuronide, CDCA-3G [endoplasmic reticulum] Closed in the default model.

3471. Bile salt transport (hyodeoxycholic acid)
   hyodeoxycholate [cytosol] -> hyodeoxycholate [endoplasmic reticulum]
   Evidence: PMID 15975683 Closed in the default model.

3472. 1A25HVITD2tm
   1-alpha,25-dihydroxyvitamin D2 [mitochondria] -> 1-alpha,25-dihydroxyvitamin D2 [cytosol] Closed in the default model.

3473. 1A25HVITD2t
   1-alpha,25-dihydroxyvitamin D2 [cytosol] -> 1-alpha,25-dihydroxyvitamin D2 [extracellular] Closed in the default model.

3474. Htmi
   H+ [inner mitochondria] -> H+ [mitochondria]
   Genes: SLC25A14 or UCP1 or SLC25A27 or UCP3 or UCP2 Closed in the default model.

3475. MAR10023
   biomass [cytosol] -> biomass [extracellular]

3476. acyl-CoA pool transport (Cytosol to Peroxisome)
   acyl-CoA pool [cytosol] <-> acyl-CoA pool [peroxisome]

3477. TAG-chylomicron pool transport (Cytosol to Extracellular)
   TAG-chylomicron pool [cytosol] -> TAG-chylomicron pool [extracellular]

3478. TAG-chylomicron pool transport (Cytosol to Lysosome)
   TAG-chylomicron pool [cytosol] <-> TAG-chylomicron pool [lysosome]

3479. 1,2-diacylglycerol-LD-PC pool transport(Cytosol to Golgi apparatus)
   1,2-diacylglycerol-LD-PC pool [cytosol] -> 1,2-diacylglycerol-LD-PC pool [Golgi apparatus] Closed in the default model.

3480. 1,2-diacylglycerol-LD-PC pool transport(Cytosol to Nucleus)
   1,2-diacylglycerol-LD-PC pool [cytosol] -> 1,2-diacylglycerol-LD-PC pool [nucleus] Closed in the default model.

3481. 1,2-diacylglycerol-LD-PC pool transport(Cytosol to Extracellular)
   1,2-diacylglycerol-LD-PC pool [cytosol] -> 1,2-diacylglycerol-LD-PC pool [extracellular]

3482. 1,2-diacylglycerol-LD-PI pool transport(Cytosol to Extracellular)
   1,2-diacylglycerol-LD-PI pool [cytosol] <-> 1,2-diacylglycerol-LD-PI pool [nucleus]

3483. CDP-diacylglycerol-CL pool transport(Cytosol to Mitochondria)
   CDP-diacylglycerol-CL pool [cytosol] <-> CDP-diacylglycerol-CL pool [mitochondria]

3484. fatty acid-chylomicron pool transport(Cytosol to Extracellular)
   fatty acid-chylomicron pool [cytosol] -> fatty acid-chylomicron pool [extracellular] Closed in the default model.

3485. fatty acid-VLDL pool transport(Cytosol to Extracellular)
   fatty acid-VLDL pool [cytosol] -> fatty acid-VLDL pool [extracellular] Closed in the default model.

3486. phosphatidate-LD-PI pool transport(Cytosol to Mitochondria)
   phosphatidate-LD-PI pool [cytosol] -> phosphatidate-LD-PI pool [mitochondria] Closed in the default model.

3487. phosphatidate-LD-PI pool transport(Cytosol to Endoplasmic reticulum)
   phosphatidate-LD-PI pool [cytosol] -> phosphatidate-LD-PI pool [endoplasmic reticulum] Closed in the default model.

3488. protein transport (Cytosol to Endoplasmic reticulum)
   [protein] [cytosol] <-> [protein] [endoplasmic reticulum]

3489. N-formyl-L-glutamate transport (Cytosol to Extracellular)
   N-formyl-L-glutamate [cytosol] -> N-formyl-L-glutamate [extracellular] Closed in the default model.

3490. MAR10100
   ATP [cytosol] + H2O [cytosol] + taurodehydrocholic acid [cytosol] -> ADP [cytosol] + H+ [cytosol] + Pi [cytosol] + taurodehydrocholic acid [extracellular]
   Genes: ABCB11 or ABCC3
   Evidence: PMID 17404808, 19498215 Closed in the default model.

3491. MAR10101
   ATP [cytosol] + H2O [cytosol] + taurohyocholic acid [cytosol] -> ADP [cytosol] + H+ [cytosol] + Pi [cytosol] + taurohyocholic acid [extracellular]
   Genes: ABCB11 or ABCC3
   Evidence: PMID 17404808, 19498215 Closed in the default model.

3492. MAR10102
   ATP [cytosol] + H2O [cytosol] + glycohyocholic acid [cytosol] -> ADP [cytosol] + H+ [cytosol] + Pi [cytosol] + glycohyocholic acid [extracellular]
   Genes: ABCB11 or ABCC3
   Evidence: PMID 17404808, 19498215 Closed in the default model.

3493. MAR10109
   ATP [cytosol] + H2O [cytosol] + glycodehydrocholic acid [cytosol] -> ADP [cytosol] + H+ [cytosol] + Pi [cytosol] + glycodehydrocholic acid [extracellular]
   Genes: ABCB11 or ABCC3
   Evidence: PMID 17404808, 19498215 Closed in the default model.

3494. MAR10117
   ATP [cytosol] + H2O [cytosol] + tauro-omega-muricholic acid [cytosol] -> ADP [cytosol] + H+ [cytosol] + Pi [cytosol] + tauro-omega-muricholic acid [extracellular]
   Genes: ABCB11 or ABCC3
   Evidence: PMID 17404808, 19498215 Closed in the default model.

3495. MAR10126
   ATP [cytosol] + H2O [cytosol] + glycohyodeoxycholic acid [cytosol] -> ADP [cytosol] + H+ [cytosol] + Pi [cytosol] + glycohyodeoxycholic acid [extracellular]
   Genes: ABCB11 or ABCC3
   Evidence: PMID 17404808, 19498215 Closed in the default model.

3496. MAR00025
   activation-ppara [nucleus] -> activation-ppara [cytosol]
   Genes: ME1 or TRIB3 or SULT2A1 or HMGCS1 or G0S2 or SLC27A1 or GLIPR1 or RGL1 or TNFRSF21 or TIAM2 or PLIN2 or NPAS2 or TXNRD1
   Evidence: PMID 12505311, 14999402, 19710929, 17604218, 16476485, 18288277, 16503871, 10529898, 11330046 Closed in the default model.

3497. MAR00030
   activation-ppara [cytosol] -> activation-ppara [nucleus]
   Genes: PDK4 or ABCB4 or FAS or SREBF1 or SCD or PLTP or SULT2A1 or CBX1 or CPT1A or APOA5 or EHHADH or ACADM or APOA1 or SLC27A1 or HMGCS2 or FADS2 or CD36 or MTTP or PLIN2 or FADS1 or ACSL1 or UGT2B4 or CPT2 or APOA2 or ACOX1 or FABP1 or ABCA1 or PLIN1 or PEX11A or SLC27A4 or GPD1 or ANGPTL4 or FASN or LPL or CIDEA or PNPLA2 or DGAT1 or PDIA2 or CYP4A11 or ACACA
   Evidence: PMID 12505311, 14999402, 19710929, 17604218, 16476485, 18288277, 16503871, 10529898, 11330046 Closed in the default model.

3498. MAR01592
   7alpha,12alpha-dihydroxycholest-4-en-3-one [endoplasmic reticulum] + ATP [endoplasmic reticulum] + H2O [endoplasmic reticulum] -> 7alpha,12alpha-dihydroxycholest-4-en-3-one [cytosol] + ADP [endoplasmic reticulum] + H+ [endoplasmic reticulum] + Pi [endoplasmic reticulum]
   Evidence: PMID 12543708 Closed in the default model.

3499. MAR01593
   7alpha,12alpha-dihydroxycholest-4-en-3-one [cytosol] -> 7alpha,12alpha-dihydroxycholest-4-en-3-one [endoplasmic reticulum]
   Evidence: PMID 12543708 Closed in the default model.

3500. Transport of 7Alpha, 12Alpha-Dihydroxycholest-4-En-3-One, Active Transport
   7alpha,12alpha-dihydroxycholest-4-en-3-one [cytosol] + ATP [cytosol] + H2O [cytosol] -> ADP [cytosol] + H+ [cytosol] + Pi [cytosol] + 7alpha,12alpha-dihydroxycholest-4-en-3-one [extracellular]
   Genes: ABCB11 or ABCC3 or ABCC11
   Evidence: PMID 19498215 Closed in the default model.

3501. MAR09581
   guanidine [cytosol] -> guanidine [extracellular]
   Genes: SLC22A3 or SLC22A1 Closed in the default model.

3502. MAR09582
   guanidine [extracellular] + H+ [extracellular] -> guanidine [cytosol] + H+ [cytosol]
   Genes: SLC47A1 or SLC47A2 Closed in the default model.

3503. MAR09583
   metformin [cytosol] -> metformin [extracellular]
   Genes: SLC22A2 or SLC22A1 Closed in the default model.

3504. MAR09584
   H+ [extracellular] + metformin [extracellular] -> H+ [cytosol] + metformin [cytosol]
   Genes: SLC47A1 or SLC47A2 Closed in the default model.

3505. MAR00018
   cholesterol [cytosol] -> cholesterol [extracellular]
   Genes: NPC1L1 Closed in the default model.

3506. MAR00019
   cholesterol-ester pool [extracellular] -> cholesterol-ester pool [lysosome]
   Genes: SCARB1 Closed in the default model.

3507. MAR03597
   cholesterol-ester pool [lysosome] -> cholesterol-ester pool [endoplasmic reticulum]

3508. MAR00020
   cholesterol-ester pool [cytosol] <-> cholesterol-ester pool [endoplasmic reticulum]

3509. MAR00444
   glycerol [cytosol] -> glycerol [extracellular]
   Genes: AQP7 or AQP3 or AQP7B
   Evidence: PMID 9124577 Closed in the default model.

3510. Water And Glycerol Transport by Aqp
   glycerol [extracellular] + H2O [extracellular] <-> glycerol [cytosol] + H2O [cytosol]
   Genes: AQP9 or AQP10 or AQP7 or AQP3

3511. MAR00446
   glycerol [cytosol] <-> glycerol [mitochondria]
   Evidence: PMID 9124577

3512. MAR00469
   ATP [cytosol] + H2O [cytosol] + PE-LD pool [cytosol] -> ADP [cytosol] + H+ [cytosol] + PE-LD pool [extracellular] + Pi [cytosol]
   Evidence: PMID 12663868, 16622704, 17404808 Closed in the default model.

3513. Phosphatidylethanolamine Flippase, EC 3.6.3.1
   ATP [cytosol] + H2O [cytosol] + PE-LD pool [extracellular] -> ADP [cytosol] + H+ [cytosol] + PE-LD pool [cytosol] + Pi [cytosol]
   Genes: ABCB4 or ATP8A1 or ATP10A
   Evidence: PMID 10198212, 10856717, 11353404 Closed in the default model.

3514. MAR08528
   PE-LD pool [cytosol] <-> PE-LD pool [mitochondria]

3515. MAR00464
   PE-LD pool [cytosol] -> PE-LD pool [endoplasmic reticulum] Closed in the default model.

3516. Phosphatidylethanolamine Flippase, EC 3.6.3.1
   ATP [cytosol] + H2O [cytosol] + PE-LD pool [cytosol] -> ADP [cytosol] + H+ [cytosol] + PE-LD pool [mitochondria] + Pi [cytosol]
   Genes: ATP8A1 or ATP10A
   Evidence: PMID 10198212, 10856717, 11353404 Closed in the default model.

3517. Phosphatidylethanolamine Transport, EC 2.3.1.12
   PE-LD pool [extracellular] <-> PE-LD pool [cytosol]
   Evidence: PMID 11591435, 12814641, 15599942, 1679347, 7487879, 8188243

3518. MAR01910
   ATP [endoplasmic reticulum] + cholesterol [endoplasmic reticulum] + H2O [endoplasmic reticulum] -> ADP [endoplasmic reticulum] + cholesterol [cytosol] + H+ [endoplasmic reticulum] + Pi [endoplasmic reticulum]
   Evidence: PMID 15209530 Closed in the default model.

3519. MAR01911
   ATP [cytosol] + cholesterol [cytosol] + H2O [cytosol] -> ADP [cytosol] + cholesterol [extracellular] + H+ [cytosol] + Pi [cytosol]
   Genes: (ABCG5 and ABCG8) or ABCA1 or ABCG1
   Evidence: PMID 12663868, 16622704, 17404808 Closed in the default model.

3520. MAR01919, EC 2.8.2.2
   cholesterol + PAPS -> cholesterol-sulfate + H+ + PAP  (cytosol)
   Genes: SULT2B1 or SULT1A3

3521. MAR07949
   cholesterol-sulfate [cytosol] -> cholesterol-sulfate [endoplasmic reticulum] Closed in the default model.

3522. Transport of Cholesterol Sulfate, Extracellular Space, within Lipoproteins
   cholesterol-sulfate [cytosol] -> cholesterol-sulfate [extracellular]
   Evidence: PMID 10998465

3523. MAR01915
   cholesterol [cytosol] -> cholesterol [mitochondria] Closed in the default model.

3524. MAR05046
   cholesterol [lysosome] <-> cholesterol [mitochondria]
   Genes: STARD3

3525. Cholesterol Intracellular Transport
   cholesterol [endoplasmic reticulum] <-> cholesterol [mitochondria]
   Evidence: PMID 12370263, 12770731

3526. MAR01917
   cholesterol [cytosol] -> cholesterol [lysosome]
   Genes: HDLBP or NPC1 Closed in the default model.

3527. MAR05045
   cholesterol [lysosome] -> cholesterol [endoplasmic reticulum] Closed in the default model.

3528. MAR01530
   cholesterol [cytosol] <-> cholesterol [endoplasmic reticulum]

3529. ATP-Binding Cassette (ABC) Tcdb:3.A.1.204.5
   ATP [endoplasmic reticulum] + cholesterol [endoplasmic reticulum] + H2O [endoplasmic reticulum] -> ADP [endoplasmic reticulum] + cholesterol [extracellular] + H+ [endoplasmic reticulum] + Pi [endoplasmic reticulum]
   Genes: ABCG5 and ABCG8
   Evidence: PMID 15209530 Closed in the default model.

3530. MAR01916
   cholesterol [cytosol] -> cholesterol [Golgi apparatus]
   Genes: HDLBP or NPC1 Closed in the default model.

3531. MAR08661
   ATP [cytosol] + cholesterol [Golgi apparatus] + H2O [cytosol] -> ADP [cytosol] + cholesterol [cytosol] + H+ [cytosol] + Pi [cytosol]
   Genes: ABCA1 Closed in the default model.

3532. MAR04321
   fructose [cytosol] <-> fructose [extracellular]
   Genes: SLC2A9 or SLC2A11 or SLC2A8 or SLC2A5 or SLC2A2 or SLC2A7
   Evidence: PMID 12750891

3533. MAR08872
   fructose [extracellular] + Na+ [extracellular] -> fructose [cytosol] + Na+ [cytosol]
   Genes: SLC5A9 Closed in the default model.

3534. MAR04844, EC 2.3.1.85
   adenosine [cytosol] + inosine [extracellular] <-> adenosine [extracellular] + inosine [cytosol]
   Genes: FASN
   Evidence: PMID 1550832, 8438778

3535. MAR04845
   adenosine [extracellular] + Na+ [extracellular] -> adenosine [cytosol] + Na+ [cytosol]
   Genes: SLC28A2 or SLC28A1 or SLC28A3
   Evidence: PMID 12856181, 10772724 Closed in the default model.

3536. MAR05032
   adenosine [cytosol] -> adenosine [extracellular]
   Genes: SLC29A1 or SLC29A4 or SLC29A2
   Evidence: PMID 12838422, 12006583, 14747464, 16595656, 17187757, 17279066, 7479738 Closed in the default model.

3537. MAR06355
   adenosine [extracellular] + 2 Na+ [extracellular] -> adenosine [cytosol] + 2 Na+ [cytosol]
   Genes: SLC28A3
   Evidence: PMID 12856181 Closed in the default model.

3538. MAR05031
   adenosine [cytosol] <-> adenosine [mitochondria]
   Genes: SLC29A1
   Evidence: PMID 12838422, 12006583, 14747464, 16595656, 17187757, 17279066, 7479738

3539. MAR07714
   adenosine [cytosol] <-> adenosine [lysosome]
   Genes: SLC29A3

3540. Adenosine Transport Cnt3
   adenosine [extracellular] + H+ [extracellular] -> adenosine [cytosol] + H+ [cytosol]
   Genes: SLC29A4 or SLC28A3 Closed in the default model.

3541. MAR05042
   inosine [cytosol] -> inosine [extracellular]
   Genes: SLC29A1 or SLC29A2
   Evidence: PMID 12838422, 12006583, 14747464, 16595656, 17187757, 17279066, 7479738 Closed in the default model.

3542. MAR06353
   inosine [extracellular] + Na+ [extracellular] -> inosine [cytosol] + Na+ [cytosol]
   Genes: SLC28A2 or SLC28A3
   Evidence: PMID 12856181, 10772724 Closed in the default model.

3543. Inosine Transport in via Proton Symport, Reversible
   H+ [extracellular] + inosine [extracellular] <-> H+ [cytosol] + inosine [cytosol]
   Genes: SLC28A3

3544. MAR06357
   inosine [extracellular] + 2 Na+ [extracellular] -> inosine [cytosol] + 2 Na+ [cytosol]
   Genes: SLC28A3
   Evidence: PMID 12856181 Closed in the default model.

3545. MAR04861
   inositol [cytosol] <-> inositol [extracellular]
   Genes: SLC2A13
   Evidence: PMID 10785372, 1313850, 1992775, 3085711, 7822436, 8240303

3546. MAR08911
   inositol [extracellular] + Na+ [extracellular] -> inositol [cytosol] + Na+ [cytosol]
   Genes: SLC5A3

3547. MAR04860
   inositol [cytosol] -> inositol [endoplasmic reticulum]
   Evidence: PMID 10785372, 1313850, 1992775, 3085711, 7822436, 8240303

3548. MAR08912
   inositol [extracellular] + 2 Na+ [extracellular] -> inositol [cytosol] + 2 Na+ [cytosol]
   Genes: SLC5A11 or SLC5A3

3549. MAR09611
   H+ [extracellular] + inositol [extracellular] -> H+ [cytosol] + inositol [cytosol]
   Genes: SLC2A13

3550. MAR04958
   ribose [cytosol] <-> ribose [extracellular]
   Evidence: PMID 15234337

3551. Ribose Transport in via Proton Symporter
   H+ [extracellular] + ribose [extracellular] -> H+ [cytosol] + ribose [cytosol]
   Evidence: PMID 15234337 Closed in the default model.

3552. MAR04983
   Na+ [extracellular] + thymidine [extracellular] -> Na+ [cytosol] + thymidine [cytosol]
   Genes: SLC28A1
   Evidence: PMID 12856181, 10772724 Closed in the default model.

3553. MAR05034
   thymidine [cytosol] <-> thymidine [extracellular]
   Genes: SLC29A1 or SLC29A2
   Evidence: PMID 12838422, 12006583, 14747464, 16595656, 17187757, 17279066, 7479738

3554. MAR06356
   2 Na+ [extracellular] + thymidine [extracellular] -> 2 Na+ [cytosol] + thymidine [cytosol]
   Genes: SLC28A3
   Evidence: PMID 12856181 Closed in the default model.

3555. MAR05033
   thymidine [cytosol] -> thymidine [mitochondria]
   Genes: SLC29A1
   Evidence: PMID 12838422, 12006583, 14747464, 16595656, 17187757, 17279066, 7479738 Closed in the default model.

3556. MAR07726
   thymidine [cytosol] <-> thymidine [lysosome]
   Genes: SLC29A3

3557. Thymidine Transport in via Proton Symport Reversible
   H+ [extracellular] + thymidine [extracellular] -> H+ [cytosol] + thymidine [cytosol]
   Genes: SLC28A3 Closed in the default model.

3558. MAR04989
   nicotinate [cytosol] <-> nicotinate [extracellular]
   Evidence: PMID 17928533

3559. Transport of Nicotinate
   H+ [extracellular] + nicotinate [extracellular] -> H+ [cytosol] + nicotinate [cytosol]
   Genes: SLC22A13
   Evidence: PMID 18411268, 15728713 Closed in the default model.

3560. Nicotinate Transport by Smct1
   Na+ [extracellular] + nicotinate [extracellular] -> Na+ [cytosol] + nicotinate [cytosol]
   Genes: SLC5A8 Closed in the default model.

3561. MAR04992
   creatine [cytosol] <-> creatine [extracellular]
   Genes: SLC6A8
   Evidence: PMID 11165387, 12110547, 12145274, 15918910, 3896131, 9386672

3562. MAR08429
   creatine [extracellular] + 2 Na+ [extracellular] -> creatine [cytosol] + 2 Na+ [cytosol]
   Genes: SLC6A8

3563. MAR08428
   creatine [cytosol] -> creatine [mitochondria] Closed in the default model.

3564. MAR05003
   cytidine [cytosol] -> cytidine [extracellular]
   Genes: SLC29A1 or SLC29A2
   Evidence: PMID 12838422, 12006583, 14747464, 16595656, 17187757, 17279066, 7479738 Closed in the default model.

3565. MAR05038
   cytidine [extracellular] + Na+ [extracellular] -> cytidine [cytosol] + Na+ [cytosol]
   Genes: SLC28A1
   Evidence: PMID 12856181, 10772724 Closed in the default model.

3566. MAR07723
   cytidine [cytosol] -> cytidine [mitochondria]
   Genes: SLC29A1 Closed in the default model.

3567. MAR08447
   cytidine [cytosol] -> cytidine [nucleus] Closed in the default model.

3568. MAR07722
   cytidine [cytosol] <-> cytidine [lysosome]
   Genes: SLC29A3

3569. Cytidine Transport in via Proton Symport, Reversible
   cytidine [extracellular] + H+ [extracellular] <-> cytidine [cytosol] + H+ [cytosol]
   Genes: SLC28A3

3570. MAR06361
   cytidine [extracellular] + 2 Na+ [extracellular] -> cytidine [cytosol] + 2 Na+ [cytosol]
   Genes: SLC28A3
   Evidence: PMID 12856181 Closed in the default model.

3571. MAR05008
   deoxyuridine [cytosol] -> deoxyuridine [extracellular]
   Genes: SLC29A1 or SLC29A2
   Evidence: PMID 12838422, 12006583, 14747464, 16595656, 17187757, 17279066, 7479738 Closed in the default model.

3572. MAR06352
   deoxyuridine [extracellular] + Na+ [extracellular] -> deoxyuridine [cytosol] + Na+ [cytosol]
   Genes: SLC28A2 or SLC28A1 or SLC28A3
   Evidence: PMID 12856181, 10772724 Closed in the default model.

3573. MAR08868
   deoxyuridine [cytosol] -> deoxyuridine [nucleus] Closed in the default model.

3574. MAR06362
   deoxyuridine [extracellular] + 2 Na+ [extracellular] -> deoxyuridine [cytosol] + 2 Na+ [cytosol]
   Genes: SLC28A3
   Evidence: PMID 12856181

3575. MAR05013
   spermine [cytosol] <-> spermine [extracellular]
   Genes: SLC22A1
   Evidence: PMID 1526979

3576. Spermine Transport via Proton Antiport
   H+ [cytosol] + spermine [extracellular] -> H+ [extracellular] + spermine [cytosol]
   Evidence: PMID 21749716 Closed in the default model.

3577. MAR05021
   ascorbate [extracellular] + Na+ [extracellular] -> ascorbate [cytosol] + Na+ [cytosol]
   Genes: SLC23A2 or SLC23A1
   Evidence: PMID 14977409 Closed in the default model.

3578. MAR08618
   ascorbate [cytosol] <-> ascorbate [extracellular]

3579. MAR06275
   ascorbate [extracellular] + 2 Na+ [extracellular] -> ascorbate [cytosol] + 2 Na+ [cytosol]
   Genes: SLC23A2 or SLC23A1
   Evidence: PMID 12845532 Closed in the default model.

3580. Transport of L-Ascorbate by Svct1 Or Svct2 Transporter
   ascorbate [extracellular] + ATP [cytosol] + H2O [cytosol] + 2 Na+ [extracellular] -> ADP [cytosol] + ascorbate [cytosol] + H+ [cytosol] + 2 Na+ [cytosol] + Pi [cytosol]
   Genes: SLC23A2 or SLC23A1
   Evidence: PMID 18094143, 11396616, 17222174 Closed in the default model.